GFM_MEintmetabat1091_SEED_model (celawson87/reverseEcology): Pantothenate and CoA biosynthesis
Organism: an organism or community that the file does not name
9 reactions and 6 genes.
The model file names no subsystems; reactions are grouped by the subsystem or pathway that their identifiers have in BiGG, VMH, KEGG or MetaCyc, so a group may be only a fragment of its pathway.

1. ATP:dephospho-CoA 3'-phosphotransferase (rxn00100_c0), EC 2.7.1.24
   Dephospho-CoA + ATP -> CoA + ADP  (cytosol_0)
   Genes: kb|g.236095.CDS.552

2. ATP:pantothenate 4'-phosphotransferase (rxn12510_c0), EC 2.7.1.33
   ATP + PAN <-> 4-phosphopantothenate + ADP  (cytosol_0)
   Genes: kb|g.236095.CDS.296

3. phosphopantothenate-cysteine ligase (rxn09177_c0), EC 6.3.2.5
   L-Cysteine + 4-phosphopantothenate + CTP -> PPi + (R)-4'-Phosphopantothenoyl-L-cysteine + CMP  (cytosol_0)
   Genes: kb|g.236095.CDS.1228

4. N-[(R)-4'-Phosphopantothenoyl]-L-cysteine carboxy-lyase (rxn02341_c0), EC 4.1.1.36
   H+ + (R)-4'-Phosphopantothenoyl-L-cysteine -> CO2 + Phosphopantetheine  (cytosol_0)
   Genes: kb|g.236095.CDS.1228 and kb|g.236095.CDS.1228

5. (R)-4'-Phosphopantothenate:L-cysteine ligase (rxn12512_c0), EC 6.3.2.5
   ATP + L-Cysteine + 4-phosphopantothenate -> AMP + PPi + (R)-4'-Phosphopantothenoyl-L-cysteine  (cytosol_0)
   Genes: kb|g.236095.CDS.1228

6. 2,3-Dihydroxy-3-methylbutanoate:NADP+ oxidoreductase (isomerizing) (rxn02186_c0), EC 1.1.1.86
   H+ + ALCTT + NADPH <-> NADP + 2,3-Dihydroxy-isovalerate  (cytosol_0)
   Genes: kb|g.236095.CDS.504

7. 2,3-Dihydroxy-3-methylbutanoate hydro-lyase (rxn00898_c0), EC 4.2.1.9
   2,3-Dihydroxy-isovalerate -> 3-Methyl-2-oxobutanoate + H2O  (cytosol_0)
   Genes: kb|g.236095.CDS.534

8. 5,10-Methylenetetrahydrofolate:3-methyl-2-oxobutanoate (rxn00912_c0), EC 2.1.2.11
   3-Methyl-2-oxobutanoate + H2O + 5-10-Methylenetetrahydrofolate <-> 2-Dehydropantoate + Tetrahydrofolate  (cytosol_0)
   Genes: kb|g.236095.CDS.433

9. (R)-Pantoate:NADP+ 2-oxidoreductase (rxn01790_c0), EC 1.1.1.169
   NADP + Pantoate <-> H+ + 2-Dehydropantoate + NADPH  (cytosol_0)
   Genes: kb|g.236095.CDS.504

Genes: kb|g.236095.CDS.552, kb|g.236095.CDS.1228, kb|g.236095.CDS.534, kb|g.236095.CDS.296, kb|g.236095.CDS.504, kb|g.236095.CDS.433